Eubacterium eligens ATCC 27750 (cgj-tang/MAMBO_MCMC_run): Fatty acid activation
Organism: Lachnospira eligens ATCC 27750
4 reactions and 4 genes.
The model file names no subsystems; reactions are grouped by the subsystem or pathway that their identifiers have in BiGG, VMH, KEGG or MetaCyc, so a group may be only a fragment of its pathway.

1. fatty-acid--CoA ligase (hexadecanoate), EC 6.2.1.3
   ATP + CoA + Hexadecanoate (n-C16:0) <-> AMP + Palmitoyl-CoA (n-C16:0CoA) + Diphosphate  (cytosol)
   Genes: g.1895.peg.197 [g26] or g.1895.peg.1615 [g27] or g.1895.peg.1719 [g29] or g.1895.peg.711 [g28]

2. fatty-acid--CoA ligase (hexadecenoate), EC 3.1.2.14
   ATP + CoA + Hexadecenoate (n-C16:1) <-> AMP + Hexadecenoyl-CoA (n-C16:1CoA) + Diphosphate  (cytosol)
   Genes: g.1895.peg.197 [g26] or g.1895.peg.1615 [g27] or g.1895.peg.711 [g28] or g.1895.peg.1719 [g29]

3. fatty-acid--CoA ligase (octadecanoate), EC 6.2.1.3
   ATP + CoA + octadecanoate (n-C18:0) <-> AMP + Diphosphate + Stearoyl-CoA (n-C18:0CoA)  (cytosol)
   Genes: g.1895.peg.1719 [g29] or g.1895.peg.711 [g28] or g.1895.peg.1615 [g27] or g.1895.peg.197 [g26]

4. fatty-acid--CoA ligase (octadecenoate), EC 6.2.1.3
   ATP + CoA + octadecenoate (n-C18:1) <-> AMP + Octadecenoyl-CoA (n-C18:1CoA) + Diphosphate  (cytosol)
   Genes: g.1895.peg.711 [g28] or g.1895.peg.1719 [g29] or g.1895.peg.1615 [g27] or g.1895.peg.197 [g26]